One subsystem of AGORA2 Campylobacter jejuni subsp jejuni 86605, a genome-scale metabolic model of Campylobacter jejuni subsp jejuni 86605, version 2.01: 138 reactions and 36 genes.

- S-Adenosyl-L-homocysteine + H2O -> Adenine + S-Ribosyl-L-homocysteine in the cytosol. S-adenosylhomocysteine nucleosidase (EC 3.2.2.9), no gene assigned.
- 14-methyl-hexa-decanoyl-ACP + CoA <-> acyl carrier protein + fa12coa,Anteiso-C17:0 CoA Anteisoheptadecanoyl-CoA in the cytosol. 14-methyl-hexa-decanoyl-ACP[acyl-carrier-protein] transferase (EC 2.3.1.180), encoded by CJE13_RS01980 or WP_002851630.1.
- 2-methylbutanoyl-CoA(4-) + acyl carrier protein <-> 2-methylbutanoyl-ACP,2-methylbutyryl-ACP + CoA in the cytosol. 2-methylbutanoyl-CoA[acyl-carrier-protein] transferase (EC 2.3.1.180), encoded by WP_002851630.1 or CJE13_RS01980.
- 12-methyl-tetra-decanoyl-ACP + CoA <-> acyl carrier protein + fa4coa,Anteiso-C15:0 CoA Anteisopentadecanoyl-CoA in the cytosol. 12-methyl-tetra-decanoyl-ACP[acyl-carrier-protein] transferase (EC 2.3.1.180), encoded by WP_002851630.1 or CJE13_RS01980.
- acyl carrier protein + isobutyryl-CoA(4-) <-> 2-methylpropionyl-ACP,isobutyryl-ACP + CoA in the cytosol. 2-methylpropionyl-CoA[acyl-carrier-protein] transferase (EC 2.3.1.180), encoded by CJE13_RS01980 or WP_002851630.1.
- 14-methyl-pentadecanoyl-ACP + CoA <-> acyl carrier protein + fa6coa,Iso-C16:0 CoA Isohexadecanoyl-CoA in the cytosol. 14-methyl-pentadecanoyl-ACP[acyl-carrier-protein] transferase (EC 2.3.1.180), encoded by WP_002851630.1 or CJE13_RS01980.
- 15-methyl-hexa-decanoyl-ACP + CoA <-> acyl carrier protein + fa11coa, Iso-C17:0 CoA Isoheptadecanoyl-CoA in the cytosol. 15-methyl-hexa-decanoyl-ACP[acyl-carrier-protein] transferase (EC 2.3.1.180), encoded by WP_002851630.1 or CJE13_RS01980.
- 13-methyl-tetra-decanoyl-ACP + CoA <-> acyl carrier protein + fa3coa,Iso-C15:0 CoA Isopentadecanoyl-CoA in the cytosol. 13-methyl-tetra-decanoyl-ACP[acyl-carrier-protein] transferase (EC 2.3.1.180), encoded by WP_002851630.1 or CJE13_RS01980.
- 12-methyl-tridecanoyl-ACP + CoA <-> acyl carrier protein + fa1coa,Iso-C14:0 CoA Isotetradecanoyl-CoA in the cytosol. 12-methyl-tridecanoyl-ACP[acyl-carrier-protein] transferase (EC 2.3.1.180), encoded by WP_002851630.1 or CJE13_RS01980.
- acyl carrier protein + Isovaleryl-CoA <-> 3-methylbutanoyl-ACP,isovaleryl-ACP + CoA in the cytosol. 3-methylbutanoyl-CoA[acyl-carrier-protein] transferase (EC 2.3.1.180), encoded by CJE13_RS01980 or WP_002851630.1.
- acyl carrier protein + Malonyl-CoA -> CoA + Malonyl-[acyl-carrier protein] in the cytosol. Malonyl CoAacyl carrier protein S malonyltransferase, encoded by WP_002851630.1 or CJE13_RS01980.
- CoA + Palmitoyl-ACP (n-C16:0ACP) <-> acyl carrier protein + Palmitoyl-CoA (n-C16:0CoA) in the cytosol. hexadecanoyl-ACP[acyl-carrier-protein] transferase (EC 2.3.1.180), encoded by CJE13_RS01980 or WP_002851630.1.
- CoA + Octadecanoyl-ACP (n-C18:0ACP) <-> acyl carrier protein + Stearoyl-CoA (n-C18:0CoA) in the cytosol. stearyl-ACP[acyl-carrier-protein] transferase (EC 2.3.1.180), encoded by WP_002851630.1 or CJE13_RS01980.
- CoA + Myristoyl-ACP (n-C14:0ACP) <-> acyl carrier protein + Tetradecanoyl-CoA (n-C14:0CoA) in the cytosol. tetradecanoyl-ACP[acyl-carrier-protein] transferase (EC 2.3.1.180), encoded by WP_002851630.1 or CJE13_RS01980.
- 1-tetradecanoyl-sn-glycerol 3-phosphate + Tetradecanoyl-CoA (n-C14:0CoA) -> CoA + 1,2-ditetradecanoyl-sn-glycerol 3-phosphate in the cytosol. myristoyl-1-acylglycerol-3-phosphate O-acyltransferase (EC 2.3.1.51), encoded by CJE13_RS03110 or WP_002868059.1.
- CTP + H+ + 1,2-ditetradecanoyl-sn-glycerol 3-phosphate -> CDP-1,2-ditetradecanoylglycerol + Diphosphate in the cytosol. CDP-diacylglycerol synthetase (n-C14:0) (EC 2.7.7.41), encoded by WP_002869557.1 or CJE13_RS08400.
- CDP-1,2-ditetradecanoylglycerol + Glycerol 3-phosphate -> CMP + H+ + Phosphatidylglycerophosphate (ditetradecanoyl, n-C14:0) in the cytosol. Phosphatidylglycerol synthase (n-C14:0) (EC 2.7.8.5), encoded by WP_002853053.1 or CJE13_RS02230.
- H2O + Phosphatidylglycerophosphate (ditetradecanoyl, n-C14:0) -> Phosphatidylglycerol (ditetradecanoyl, n-C14:0) + phosphate in the cytosol. phosphatidylglycerol phosphate phosphatase (n-C14:0) (EC 3.1.3.27), encoded by CJE13_RS01425 or WP_002851418.1.
- CDP-1,2-ditetradecanoylglycerol + L-serine -> CMP + H+ + phosphatidylserine (ditetradecanoyl, n-C14:0) in the cytosol. Phosphatidylserine syntase (n-C14:0) (EC 2.7.8.8), encoded by WP_002852812.1 or CJE13_RS07560.
- H+ + phosphatidylserine (ditetradecanoyl, n-C14:0) -> CO2 + phosphatidylethanolamine (ditetradecanoyl, n-C14:0) in the cytosol. Phosphatidylserine decarboxylase (n-C14:0) (EC 4.1.1.65), encoded by WP_002852690.1 or CJE13_RS08010 or WP_002859524.1.
- 1-octadecanoyl-sn-glycerol 3-phosphate + Stearoyl-CoA (n-C18:0CoA) -> CoA + 1,2-dioctadecanoyl-sn-glycerol 3-phosphate in the cytosol. stearoyl-1-acylglycerol-3-phosphate O-acyltransferase (EC 2.3.1.51), encoded by WP_002868059.1 or CJE13_RS03110.
- CTP + H+ + 1,2-dioctadecanoyl-sn-glycerol 3-phosphate -> CDP-1,2-dioctadecanoylglycerol + Diphosphate in the cytosol. CDP-diacylglycerol synthetase (n-C18:0) (EC 2.7.7.41), encoded by WP_002869557.1 or CJE13_RS08400.
- CDP-1,2-dioctadecanoylglycerol + Glycerol 3-phosphate -> CMP + H+ + Phosphatidylglycerophosphate (dioctadecanoyl, n-C18:0) in the cytosol. Phosphatidylglycerol synthase (n-C18:0) (EC 2.7.8.5), encoded by WP_002853053.1 or CJE13_RS02230.
- H2O + Phosphatidylglycerophosphate (dioctadecanoyl, n-C18:0) -> Phosphatidylglycerol (dioctadecanoyl, n-C18:0) + phosphate in the cytosol. phosphatidylglycerol phosphate phosphatase (n-C18:0) (EC 3.1.3.27), encoded by CJE13_RS01425 or WP_002851418.1.
- 2 Phosphatidylglycerol (dioctadecanoyl, n-C18:0) <-> cardiolipin (tetraoctadecanoyl, n-C18:0) + Glycerol in the cytosol. stearoyl-cardiolipin synthase (EC 2.7.8.-), no gene assigned.
- 2 Phosphatidylglycerol (14-methyl-hexadecanoyl, anteiso-C17) <-> cardiolipin (14-methyl-hexadecanoyl, anteiso-C17) + Glycerol in the cytosol. anteisoheptadecanoyl-cardiolipin synthase (EC 2.7.8.-), no gene assigned.
- 2 Phosphatidylglycerol (15-methyl-hexadecanoyl, iso-C17) <-> cardiolipin (15-methyl-hexadecanoyl, iso-C17) + Glycerol in the cytosol. isoheptadecanoyl-cardiolipin synthase (EC 2.7.8.-), no gene assigned.
- CDP-1,2-dioctadecanoylglycerol + L-serine -> CMP + H+ + phosphatidylserine (dioctadecanoyl, n-C18:0) in the cytosol. Phosphatidylserine syntase (n-C18:0) (EC 2.7.8.8), encoded by WP_002852812.1 or CJE13_RS07560.
- H+ + phosphatidylserine (dioctadecanoyl, n-C18:0) -> CO2 + phosphatidylethanolamine (dioctadecanoyl, n-C18:0) in the cytosol. Phosphatidylserine decarboxylase (n-C18:0) (EC 4.1.1.65), encoded by WP_002859524.1 or CJE13_RS08010 or WP_002852690.1.
- 1-hexadecanoyl-sn-glycerol 3-phosphate + Palmitoyl-CoA (n-C16:0CoA) -> CoA + 1,2-dihexadecanoyl-sn-glycerol 3-phosphate in the cytosol. palmitoyl-1-acylglycerol-3-phosphate O-acyltransferase (EC 2.3.1.51), encoded by CJE13_RS03110 or WP_002868059.1.
- CTP + H+ + 1,2-dihexadecanoyl-sn-glycerol 3-phosphate -> CDP-1,2-dihexadecanoylglycerol + Diphosphate in the cytosol. CDP-diacylglycerol synthetase (n-C16:0) (EC 2.7.7.41), encoded by CJE13_RS08400 or WP_002869557.1.
- CDP-1,2-dihexadecanoylglycerol + Glycerol 3-phosphate -> CMP + H+ + Phosphatidylglycerophosphate (dihexadecanoyl, n-C16:0) in the cytosol. Phosphatidylglycerol synthase (n-C16:0) (EC 2.7.8.5), encoded by WP_002853053.1 or CJE13_RS02230.
- H2O + Phosphatidylglycerophosphate (dihexadecanoyl, n-C16:0) -> Phosphatidylglycerol (dihexadecanoyl, n-C16:0) + phosphate in the cytosol. phosphatidylglycerol phosphate phosphatase (n-C16:0) (EC 3.1.3.27), encoded by WP_002851418.1 or CJE13_RS01425.
- CDP-1,2-dihexadecanoylglycerol + L-serine -> CMP + H+ + phosphatidylserine (dihexadecanoyl, n-C16:0) in the cytosol. Phosphatidylserine syntase (n-C16:0) (EC 2.7.8.8), encoded by CJE13_RS07560 or WP_002852812.1.
- H+ + phosphatidylserine (dihexadecanoyl, n-C16:0) -> CO2 + phosphatidylethanolamine (dihexadecanoyl, n-C16:0) in the cytosol. Phosphatidylserine decarboxylase (n-C16:0) (EC 4.1.1.65), encoded by WP_002852690.1 or CJE13_RS08010 or WP_002859524.1.
- 1-isotetradecanoyl-sn-glycerol 3-phosphate (12-methyl-tridecanoyl, iso-C14) + fa1coa,Iso-C14:0 CoA Isotetradecanoyl-CoA -> CoA + H+ + 1,2-diisotetradecanoyl-sn-glycerol 3-phosphate (12-methyl-tridecanoyl, iso-C14) in the cytosol. isotetradecanoyl-1-acylglycerol-3-phosphate O-acyltransferase (EC 2.3.1.51), encoded by WP_002868059.1 or CJE13_RS03110.
- CTP + H+ + 1,2-diisotetradecanoyl-sn-glycerol 3-phosphate (12-methyl-tridecanoyl, iso-C14) -> CDP-1,2-diisotetradecanoylglycerol (12-methyl-tridecanoyl, iso-C14) + Diphosphate in the cytosol. isotetradecanoyl-phosphatidate cytidylyltransferase (EC 2.7.7.41), encoded by CJE13_RS08400 or WP_002869557.1.
- CDP-1,2-diisotetradecanoylglycerol (12-methyl-tridecanoyl, iso-C14) + Glycerol 3-phosphate -> CMP + H+ + Phosphatidylglycerophosphate (12-methyltridecanoyl, iso-C14) in the cytosol. isotetradecanoyl-CDPdiacylglycerolsn-glycerol-3-phosphate 3-phosphatidyltransferase (EC 2.7.8.5), encoded by CJE13_RS02230 or WP_002853053.1.
- H2O + Phosphatidylglycerophosphate (12-methyltridecanoyl, iso-C14) -> Phosphatidylglycerol (12-methyltridecanoyl, iso-C14) + phosphate in the cytosol. isotetradecanoyl-Phosphatidylglycerophosphate phosphohydrolase (EC 3.1.3.27), encoded by WP_002851418.1 or CJE13_RS01425.
- CDP-1,2-diisotetradecanoylglycerol (12-methyl-tridecanoyl, iso-C14) + L-serine -> CMP + H+ + Phosphatidylserine (12-methyl-tridecanoyl, iso-C14) in the cytosol. isotetradecanoyl-CDPdiacylglycerol-serine O-phosphatidyltransferase (EC 2.7.8.8), encoded by CJE13_RS07560 or WP_002852812.1.
- H+ + Phosphatidylserine (12-methyl-tridecanoyl, iso-C14) -> CO2 + Phosphatidylethanolamine (12-methyl-tridecanoyl, iso-C14) in the cytosol. isotetradecanoyl-phosphatidylserine decarboxylase (EC 4.1.1.65), encoded by CJE13_RS08010 or WP_002859524.1 or WP_002852690.1.
- Glycerol 3-phosphate + H+ + fa1coa,Iso-C14:0 CoA Isotetradecanoyl-CoA -> 1-isotetradecanoyl-sn-glycerol 3-phosphate (12-methyl-tridecanoyl, iso-C14) + CoA in the cytosol. isotetradecanoyl-glycerol-3-phosphate O-acyltransferase (EC 2.3.1.15), encoded by WP_002854681.1 or (CJE13_RS05720 and CJE13_RS05595).
- 1-isopentadecanoyl-sn-glycerol 3-phosphate (13-methyl-tetradecanoyl, iso-C15) + fa3coa,Iso-C15:0 CoA Isopentadecanoyl-CoA -> CoA + H+ + 1,2-diisopentadecanoyl-sn-glycerol 3-phosphate (13-methyl-tetradecanoyl, iso-C15) in the cytosol. isopentadecanoyl-1-acylglycerol-3-phosphate O-acyltransferase (EC 2.3.1.51), encoded by WP_002868059.1 or CJE13_RS03110.
- CTP + H+ + 1,2-diisopentadecanoyl-sn-glycerol 3-phosphate (13-methyl-tetradecanoyl, iso-C15) -> CDP-1,2-diisopentadecanoylglycerol (13-methyl-tetradecanoyl, iso-C15) + Diphosphate in the cytosol. isopentadecanoyl-phosphatidate cytidylyltransferase (EC 2.7.7.41), encoded by CJE13_RS08400 or WP_002869557.1.
- CDP-1,2-diisopentadecanoylglycerol (13-methyl-tetradecanoyl, iso-C15) + Glycerol 3-phosphate -> CMP + H+ + Phosphatidylglycerophosphate (13-methyltetradecanoyl, iso-C15) in the cytosol. isopentadecanoyl-CDPdiacylglycerolsn-glycerol-3-phosphate 3-phosphatidyltransferase (EC 2.7.8.5), encoded by WP_002853053.1 or CJE13_RS02230.
- H2O + Phosphatidylglycerophosphate (13-methyltetradecanoyl, iso-C15) -> Phosphatidylglycerol (13-methyltetradecanoyl, iso-C15) + phosphate in the cytosol. isopentadecanoyl-Phosphatidylglycerophosphate phosphohydrolase (EC 3.1.3.27), encoded by CJE13_RS01425 or WP_002851418.1.
- CDP-1,2-diisopentadecanoylglycerol (13-methyl-tetradecanoyl, iso-C15) + L-serine -> CMP + H+ + Phosphatidylserine (13-methyl-tetradecanoyl, iso-C15) in the cytosol. isopentadecanoyl-CDPdiacylglycerol-serine O-phosphatidyltransferase (EC 2.7.8.8), encoded by CJE13_RS07560 or WP_002852812.1.
- H+ + Phosphatidylserine (13-methyl-tetradecanoyl, iso-C15) -> CO2 + Phosphatidylethanolamine (13-methyl-tetradecanoyl, iso-C15) in the cytosol. isopentadecanoyl-phosphatidylserine decarboxylase (EC 4.1.1.65), encoded by WP_002859524.1 or CJE13_RS08010 or WP_002852690.1.
- Glycerol 3-phosphate + H+ + fa3coa,Iso-C15:0 CoA Isopentadecanoyl-CoA -> 1-isopentadecanoyl-sn-glycerol 3-phosphate (13-methyl-tetradecanoyl, iso-C15) + CoA in the cytosol. isopentadecanoyl-glycerol-3-phosphate O-acyltransferase (EC 2.3.1.15), encoded by WP_002854681.1 or (CJE13_RS05720 and CJE13_RS05595).
- 1-isoheptadecanoyl-sn-glycerol 3-phosphate (15-methyl-hexadecanoyl, iso-C17) + fa11coa, Iso-C17:0 CoA Isoheptadecanoyl-CoA -> CoA + 1,2-diisoheptadecanoyl-sn-glycerol 3-phosphate (15-methyl-hexadecanoyl, iso-C17) in the cytosol. isoheptadecanoyl-1-acylglycerol-3-phosphate O-acyltransferase (EC 2.3.1.51), encoded by CJE13_RS03110 or WP_002868059.1.
- CTP + H+ + 1,2-diisoheptadecanoyl-sn-glycerol 3-phosphate (15-methyl-hexadecanoyl, iso-C17) -> CDP-1,2-diisoheptadecanoylglycerol (15-methyl-hexadecanoyl, iso-C17) + Diphosphate in the cytosol. isoheptadecanoyl-phosphatidate cytidylyltransferase (EC 2.7.7.41), encoded by WP_002869557.1 or CJE13_RS08400.
- CDP-1,2-diisoheptadecanoylglycerol (15-methyl-hexadecanoyl, iso-C17) + Glycerol 3-phosphate -> CMP + H+ + Phosphatidylglycerophosphate (15-methyl-hexadecanoyl, iso-C17) in the cytosol. isoheptadecanoyl-CDPdiacylglycerolsn-glycerol-3-phosphate 3-phosphatidyltransferase (EC 2.7.8.5), encoded by WP_002853053.1 or CJE13_RS02230.
- H2O + Phosphatidylglycerophosphate (15-methyl-hexadecanoyl, iso-C17) -> Phosphatidylglycerol (15-methyl-hexadecanoyl, iso-C17) + phosphate in the cytosol. isoheptadecanoyl-Phosphatidylglycerophosphate phosphohydrolase (EC 3.1.3.27), encoded by CJE13_RS01425 or WP_002851418.1.
- CDP-1,2-diisoheptadecanoylglycerol (15-methyl-hexadecanoyl, iso-C17) + L-serine -> CMP + H+ + Phosphatidylserine (15-methyl-hexadecanoyl, iso-C17) in the cytosol. isoheptadecanoyl-CDPdiacylglycerol-serine O-phosphatidyltransferase (EC 2.7.8.8), encoded by CJE13_RS07560 or WP_002852812.1.
- H+ + Phosphatidylserine (15-methyl-hexadecanoyl, iso-C17) -> CO2 + Phosphatidylethanolamine (15-methyl-hexadecanoyl, iso-C17) in the cytosol. isoheptadecanoyl-phosphatidylserine decarboxylase (EC 4.1.1.65), encoded by WP_002852690.1 or WP_002859524.1 or CJE13_RS08010.
- Glycerol 3-phosphate + fa11coa, Iso-C17:0 CoA Isoheptadecanoyl-CoA -> 1-isoheptadecanoyl-sn-glycerol 3-phosphate (15-methyl-hexadecanoyl, iso-C17) + CoA in the cytosol. isoheptadecanoyl-glycerol-3-phosphate O-acyltransferase (EC 2.3.1.15), encoded by WP_002854681.1 or (CJE13_RS05720 and CJE13_RS05595).
- 1-isohexadecanoyl-sn-glycerol 3-phosphate (14-methyl-pentadecanoyl, iso-C16) + fa6coa,Iso-C16:0 CoA Isohexadecanoyl-CoA -> CoA + H+ + 1,2-diisohexadecanoyl-sn-glycerol 3-phosphate (14-methyl-pentadecanoyl, iso-C16) in the cytosol. isohexadecanoyl-1-acylglycerol-3-phosphate O-acyltransferase (EC 2.3.1.51), encoded by CJE13_RS03110 or WP_002868059.1.
- CTP + H+ + 1,2-diisohexadecanoyl-sn-glycerol 3-phosphate (14-methyl-pentadecanoyl, iso-C16) -> CDP-1,2-diisohexadecanoylglycerol (14-methyl-pentadecanoyl, iso-C16) + Diphosphate in the cytosol. isohexadecanoyl-phosphatidate cytidylyltransferase (EC 2.7.7.41), encoded by WP_002869557.1 or CJE13_RS08400.
- CDP-1,2-diisohexadecanoylglycerol (14-methyl-pentadecanoyl, iso-C16) + Glycerol 3-phosphate -> CMP + H+ + Phosphatidylglycerophosphate (14-methylpentadecanoyl, iso-C16) in the cytosol. isohexadecanoyl-CDPdiacylglycerolsn-glycerol-3-phosphate 3-phosphatidyltransferase (EC 2.7.8.5), encoded by CJE13_RS02230 or WP_002853053.1.
- H2O + Phosphatidylglycerophosphate (14-methylpentadecanoyl, iso-C16) -> Phosphatidylglycerol (14-methylpentadecanoyl, iso-C16) + phosphate in the cytosol. isohexadecanoyl-Phosphatidylglycerophosphate phosphohydrolase (EC 3.1.3.27), encoded by WP_002851418.1 or CJE13_RS01425.
- CDP-1,2-diisohexadecanoylglycerol (14-methyl-pentadecanoyl, iso-C16) + L-serine -> CMP + H+ + Phosphatidylserine (14-methyl-pentadecanoyl, iso-C16) in the cytosol. isohexadecanoyl-CDPdiacylglycerol-serine O-phosphatidyltransferase (EC 2.7.8.8), encoded by CJE13_RS07560 or WP_002852812.1.
- H+ + Phosphatidylserine (14-methyl-pentadecanoyl, iso-C16) -> CO2 + Phosphatidylethanolamine (14-methyl-pentadecanoyl, iso-C16) in the cytosol. isohexadecanoyl-phosphatidylserine decarboxylase (EC 4.1.1.65), encoded by WP_002852690.1 or CJE13_RS08010 or WP_002859524.1.
- Glycerol 3-phosphate + H+ + fa6coa,Iso-C16:0 CoA Isohexadecanoyl-CoA -> 1-isohexadecanoyl-sn-glycerol 3-phosphate (14-methyl-pentadecanoyl, iso-C16) + CoA in the cytosol. isohexadecanoyl-glycerol-3-phosphate O-acyltransferase (EC 2.3.1.15), encoded by WP_002854681.1 or (CJE13_RS05595 and CJE13_RS05720).
- 1-anteisopentadecanoyl-sn-glycerol 3-phosphate (12-methyl-tetradecanoyl, anteiso-C15) + fa4coa,Anteiso-C15:0 CoA Anteisopentadecanoyl-CoA -> CoA + H+ + 1,2-dianteisopentadecanoyl-sn-glycerol 3-phosphate (12-methyl-tetradecanoyl, anteiso-C15) in the cytosol. anteisopentadecanoyl-1-acylglycerol-3-phosphate O-acyltransferase (EC 2.3.1.51), encoded by CJE13_RS03110 or WP_002868059.1.
- CTP + H+ + 1,2-dianteisopentadecanoyl-sn-glycerol 3-phosphate (12-methyl-tetradecanoyl, anteiso-C15) -> CDP-1,2-dianteisopentadecanoylglycerol (12-methyl-tetradecanoyl, anteiso-C15) + Diphosphate in the cytosol. anteisopentadecanoyl-phosphatidate cytidylyltransferase (EC 2.7.7.41), encoded by WP_002869557.1 or CJE13_RS08400.
- CDP-1,2-dianteisopentadecanoylglycerol (12-methyl-tetradecanoyl, anteiso-C15) + Glycerol 3-phosphate -> CMP + H+ + Phosphatidylglycerophosphate (12-methyl-tetradecanoyl, anteiso-C15) in the cytosol. anteisopentadecanoyl-CDPdiacylglycerolsn-glycerol-3-phosphate 3-phosphatidyltransferase (EC 2.7.8.5), encoded by CJE13_RS02230 or WP_002853053.1.
- H2O + Phosphatidylglycerophosphate (12-methyl-tetradecanoyl, anteiso-C15) -> Phosphatidylglycerol (12-methyl-tetradecanoyl, anteiso-C15) + phosphate in the cytosol. anteisopentadecanoyl-Phosphatidylglycerophosphate phosphohydrolase (EC 3.1.3.27), encoded by WP_002851418.1 or CJE13_RS01425.
- CDP-1,2-dianteisopentadecanoylglycerol (12-methyl-tetradecanoyl, anteiso-C15) + L-serine -> CMP + H+ + Phosphatidylserine (12-methyl-tetradecanoyl, anteiso-C15) in the cytosol. anteisopentadecanoyl-CDPdiacylglycerol-serine O-phosphatidyltransferase (EC 2.7.8.8), encoded by CJE13_RS07560 or WP_002852812.1.
- H+ + Phosphatidylserine (12-methyl-tetradecanoyl, anteiso-C15) -> CO2 + Phosphatidylethanolamine (12-methyl-tetradecanoyl, anteiso-C15) in the cytosol. anteisopentadecanoyl-phosphatidylserine decarboxylase (EC 4.1.1.65), encoded by CJE13_RS08010 or WP_002859524.1 or WP_002852690.1.
- fa4coa,Anteiso-C15:0 CoA Anteisopentadecanoyl-CoA + Glycerol 3-phosphate + H+ -> 1-anteisopentadecanoyl-sn-glycerol 3-phosphate (12-methyl-tetradecanoyl, anteiso-C15) + CoA in the cytosol. anteisopentadecanoyl-glycerol-3-phosphate O-acyltransferase (EC 2.3.1.15), encoded by WP_002854681.1 or (CJE13_RS05595 and CJE13_RS05720).
- 1-anteisoheptadecanoyl-sn-glycerol 3-phosphate (14-methyl-hexadecanoyl, anteiso-C17) + fa12coa,Anteiso-C17:0 CoA Anteisoheptadecanoyl-CoA -> CoA + 1,2-dianteisoheptadecanoyl-sn-glycerol 3-phosphate (14-methyl-hexadecanoyl, anteiso-C17) in the cytosol. anteisoheptadecanoyl-1-acylglycerol-3-phosphate O-acyltransferase (EC 2.3.1.51), encoded by WP_002868059.1 or CJE13_RS03110.
- CTP + H+ + 1,2-dianteisoheptadecanoyl-sn-glycerol 3-phosphate (14-methyl-hexadecanoyl, anteiso-C17) -> CDP-1,2-dianteisoheptadecanoylglycerol (14-methyl-hexadecanoyl, anteiso-C17) + Diphosphate in the cytosol. anteisoheptadecanoyl-phosphatidate cytidylyltransferase (EC 2.7.7.41), encoded by CJE13_RS08400 or WP_002869557.1.
- CDP-1,2-dianteisoheptadecanoylglycerol (14-methyl-hexadecanoyl, anteiso-C17) + Glycerol 3-phosphate -> CMP + H+ + Phosphatidylglycerophosphate (14-methyl-hexadecanoyl, anteiso-C17) in the cytosol. anteisoheptadecanoyl-CDPdiacylglycerolsn-glycerol-3-phosphate 3-phosphatidyltransferase (EC 2.7.8.5), encoded by CJE13_RS02230 or WP_002853053.1.
- H2O + Phosphatidylglycerophosphate (14-methyl-hexadecanoyl, anteiso-C17) -> Phosphatidylglycerol (14-methyl-hexadecanoyl, anteiso-C17) + phosphate in the cytosol. anteisoheptadecanoyl-Phosphatidylglycerophosphate phosphohydrolase (EC 3.1.3.27), encoded by WP_002851418.1 or CJE13_RS01425.
- CDP-1,2-dianteisoheptadecanoylglycerol (14-methyl-hexadecanoyl, anteiso-C17) + L-serine -> CMP + H+ + Phosphatidylserine (14-methyl-hexadecanoyl, anteiso-C17) in the cytosol. anteisoheptadecanoyl-CDPdiacylglycerol-serine O-phosphatidyltransferase (EC 2.7.8.8), encoded by CJE13_RS07560 or WP_002852812.1.
- H+ + Phosphatidylserine (14-methyl-hexadecanoyl, anteiso-C17) -> CO2 + Phosphatidylethanolamine (14-methyl-hexadecanoyl, anteiso-C17) in the cytosol. anteisoheptadecanoyl-phosphatidylserine decarboxylase (EC 4.1.1.65), encoded by CJE13_RS08010 or WP_002859524.1 or WP_002852690.1.
- fa12coa,Anteiso-C17:0 CoA Anteisoheptadecanoyl-CoA + Glycerol 3-phosphate -> 1-anteisoheptadecanoyl-sn-glycerol 3-phosphate (14-methyl-hexadecanoyl, anteiso-C17) + CoA in the cytosol. anteisoheptadecanoyl-glycerol-3-phosphate O-acyltransferase (EC 2.3.1.15), encoded by WP_002854681.1 or (CJE13_RS05720 and CJE13_RS05595).
- N-Acyl-L-amino acid + H2O <-> R total + H+ + L-2-Amino acid in the cytosol. N-Acyl-L-amino-acid amidohydrolase, encoded by WP_002874050.1.
- ATP + CoA + Pimelate -> AMP + Pimeloyl-CoA + Diphosphate in the cytosol. 6-carboxyhexanoate-CoA ligase (EC 6.2.1.14), no gene assigned.
- Choline + NADP+ <-> betaine aldehyde + H+ + NADPH in the cytosol. Choline dehydrogenase (NADP), encoded by WP_002864264.1 or CJE13_RS01510.
- 1,2-Diacyl-sn-glycerol (didodecanoyl, n-C12:0) + ATP -> ADP + H+ + 1,2-didodecanoyl-sn-glycerol 3-phosphate in the cytosol. diacylglycerol kinase (n-C12:0) (EC 2.7.1.107), encoded by WP_002859416.1 or CJE13_RS04735.
- CTP + H+ + 1,2-didodecanoyl-sn-glycerol 3-phosphate -> CDP-1,2-didodecanoylglycerol + Diphosphate in the cytosol. CDP-diacylglycerol synthetase (n-C12:0) (EC 2.7.7.41), encoded by CJE13_RS08400 or WP_002869557.1.
- CDP-1,2-didodecanoylglycerol + Glycerol 3-phosphate -> CMP + H+ + Phosphatidylglycerophosphate (didodecanoyl, n-C12:0) in the cytosol. Phosphatidylglycerol synthase (n-C12:0) (EC 2.7.8.5), encoded by CJE13_RS02230 or WP_002853053.1.
- H2O + Phosphatidylglycerophosphate (didodecanoyl, n-C12:0) -> Phosphatidylglycerol (didodecanoyl, n-C12:0) + phosphate in the cytosol. phosphatidylglycerol phosphate phosphatase (n-C14:0) (EC 3.1.3.27), encoded by WP_002851418.1 or CJE13_RS01425.
- CDP-1,2-didodecanoylglycerol + L-serine -> CMP + H+ + phosphatidylserine (didodecanoyl, n-C12:0) in the cytosol. Phosphatidylserine syntase (n-C12:0) (EC 2.7.8.8), encoded by CJE13_RS07560 or WP_002852812.1.
- H+ + phosphatidylserine (didodecanoyl, n-C12:0) -> CO2 + phosphatidylethanolamine (didodecanoyl, n-C12:0) in the cytosol. Phosphatidylserine decarboxylase (n-C12:0) (EC 4.1.1.65), encoded by WP_002852690.1 or CJE13_RS08010 or WP_002859524.1.
- 1,2-Diacyl-sn-glycerol (ditetradecanoyl, n-C14:0) + ATP -> ADP + H+ + 1,2-ditetradecanoyl-sn-glycerol 3-phosphate in the cytosol. diacylglycerol kinase (n-C14:0) (EC 2.7.1.107), encoded by WP_002859416.1 or CJE13_RS04735.
- 1,2-Diacyl-sn-glycerol (ditetradec-7-enoyl, n-C14:1) + ATP -> ADP + H+ + 1,2-ditetradec-7-enoyl-sn-glycerol 3-phosphate in the cytosol. diacylglycerol kinase (n-C14:1) (EC 2.7.1.107), encoded by WP_002859416.1 or CJE13_RS04735.
- CTP + H+ + 1,2-ditetradec-7-enoyl-sn-glycerol 3-phosphate -> CDP-1,2-ditetradec-7-enoylglycerol + Diphosphate in the cytosol. CDP-diacylglycerol synthetase (n-C14:1) (EC 2.7.7.41), encoded by CJE13_RS08400 or WP_002869557.1.
- CDP-1,2-ditetradec-7-enoylglycerol + Glycerol 3-phosphate -> CMP + H+ + Phosphatidylglycerophosphate (ditetradec-7-enoyl, n-C14:1) in the cytosol. Phosphatidylglycerol synthase (n-C14:1) (EC 2.7.8.5), encoded by WP_002853053.1 or CJE13_RS02230.
- H2O + Phosphatidylglycerophosphate (ditetradec-7-enoyl, n-C14:1) -> Phosphatidylglycerol (ditetradec-7-enoyl, n-C14:1) + phosphate in the cytosol. phosphatidylglycerol phosphate phosphatase (n-C14:1) (EC 3.1.3.27), encoded by CJE13_RS01425 or WP_002851418.1.
- CDP-1,2-ditetradec-7-enoylglycerol + L-serine -> CMP + H+ + phosphatidylserine (ditetradec-7-enoyl, n-C14:1) in the cytosol. Phosphatidylserine syntase (n-C14:1) (EC 2.7.8.8), encoded by WP_002852812.1 or CJE13_RS07560.
- H+ + phosphatidylserine (ditetradec-7-enoyl, n-C14:1) -> CO2 + phosphatidylethanolamine (ditetradec-7-enoyl, n-C14:1) in the cytosol. Phosphatidylserine decarboxylase (n-C14:1) (EC 4.1.1.65), encoded by WP_002852690.1 or CJE13_RS08010 or WP_002859524.1.
- 1,2-Diacyl-sn-glycerol (dihexadecanoyl, n-C16:0) + ATP -> ADP + H+ + 1,2-dihexadecanoyl-sn-glycerol 3-phosphate in the cytosol. diacylglycerol kinase (n-C16:0) (EC 2.7.1.107), encoded by CJE13_RS04735 or WP_002859416.1.
- 1,2-Diacyl-sn-glycerol (dihexadec-9-enoyl, n-C16:1) + ATP -> ADP + H+ + 1,2-dihexadec-9-enoyl-sn-glycerol 3-phosphate in the cytosol. diacylglycerol kinase (n-C16:1) (EC 2.7.1.107), encoded by CJE13_RS04735 or WP_002859416.1.
- CTP + H+ + 1,2-dihexadec-9-enoyl-sn-glycerol 3-phosphate -> CDP-1,2-dihexadec-9-enoylglycerol + Diphosphate in the cytosol. CDP-diacylglycerol synthetase (n-C16:1) (EC 2.7.7.41), encoded by CJE13_RS08400 or WP_002869557.1.
- CDP-1,2-dihexadec-9-enoylglycerol + Glycerol 3-phosphate -> CMP + H+ + Phosphatidylglycerophosphate (dihexadec-9-enoyl, n-C16:1) in the cytosol. Phosphatidylglycerol synthase (n-C16:1) (EC 2.7.8.5), encoded by CJE13_RS02230 or WP_002853053.1.
- H2O + Phosphatidylglycerophosphate (dihexadec-9-enoyl, n-C16:1) -> Phosphatidylglycerol (dihexadec-9-enoyl, n-C16:1) + phosphate in the cytosol. phosphatidylglycerol phosphate phosphatase (n-C16:1) (EC 3.1.3.27), encoded by WP_002851418.1 or CJE13_RS01425.
- CDP-1,2-dihexadec-9-enoylglycerol + L-serine -> CMP + H+ + phosphatidylserine (dihexadec-9-enoyl, n-C16:1) in the cytosol. Phosphatidylserine syntase (n-C16:1) (EC 2.7.8.8), encoded by WP_002852812.1 or CJE13_RS07560.
- H+ + phosphatidylserine (dihexadec-9-enoyl, n-C16:1) -> CO2 + phosphatidylethanolamine (dihexadec-9enoyl, n-C16:1) in the cytosol. Phosphatidylserine decarboxylase (n-C16:1) (EC 4.1.1.65), encoded by WP_002852690.1 or CJE13_RS08010 or WP_002859524.1.
- 1,2-Diacyl-sn-glycerol (dioctadecanoyl, n-C18:0) + ATP -> ADP + H+ + 1,2-dioctadecanoyl-sn-glycerol 3-phosphate in the cytosol. diacylglycerol kinase (n-C18:0) (EC 2.7.1.107), encoded by WP_002859416.1 or CJE13_RS04735.
- 1,2-Diacyl-sn-glycerol (dioctadec-11-enoyl, n-C18:1) + ATP -> ADP + H+ + 1,2-dioctadec-11-enoyl-sn-glycerol 3-phosphate in the cytosol. diacylglycerol kinase (n-C18:1) (EC 2.7.1.107), encoded by CJE13_RS04735 or WP_002859416.1.
- CTP + H+ + 1,2-dioctadec-11-enoyl-sn-glycerol 3-phosphate -> CDP-1,2-dioctadec-11-enoylglycerol + Diphosphate in the cytosol. CDP-diacylglycerol synthetase (n-C18:1) (EC 2.7.7.41), encoded by CJE13_RS08400 or WP_002869557.1.
- CDP-1,2-dioctadec-11-enoylglycerol + Glycerol 3-phosphate -> CMP + H+ + Phosphatidylglycerophosphate (dioctadec-11-enoyl, n-C18:1) in the cytosol. Phosphatidylglycerol synthase (n-C18:1) (EC 2.7.8.5), encoded by WP_002853053.1 or CJE13_RS02230.
- H2O + Phosphatidylglycerophosphate (dioctadec-11-enoyl, n-C18:1) -> Phosphatidylglycerol (dioctadec-11-enoyl, n-C18:1) + phosphate in the cytosol. phosphatidylglycerol phosphate phosphatase (n-C18:1) (EC 3.1.3.27), encoded by WP_002851418.1 or CJE13_RS01425.
- CDP-1,2-dioctadec-11-enoylglycerol + L-serine -> CMP + H+ + phosphatidylserine (dioctadec-11-enoyl, n-C18:1) in the cytosol. Phosphatidylserine syntase (n-C18:1) (EC 2.7.8.8), encoded by CJE13_RS07560 or WP_002852812.1.
- H+ + phosphatidylserine (dioctadec-11-enoyl, n-C18:1) -> CO2 + phosphatidylethanolamine (dioctadec-11-enoyl, n-C18:1) in the cytosol. Phosphatidylserine decarboxylase (n-C18:1) (EC 4.1.1.65), encoded by WP_002852690.1 or WP_002859524.1 or CJE13_RS08010.
- (2-Aminoethyl)phosphonate + CTP + H+ -> CMP-2-aminoethylphosphonate + Diphosphate in the cytosol. Ethanolamine-Phosphate Cytidylyltransferase (EC 2.7.7.14), encoded by CJE13_RS02995.
- Dodecanoyl-ACP (n-C12:0ACP) + Glycerol 3-phosphate -> 1-acyl-sn-glycerol 3-phosphate(2-) + acyl carrier protein in the cytosol. glycerol-3-phosphate acyltransferase (C12:0) (EC 2.3.1.15), encoded by WP_002854681.1 or (CJE13_RS05595 and CJE13_RS05720).
- 1-acyl-sn-glycerol 3-phosphate(2-) + Dodecanoyl-ACP (n-C12:0ACP) -> acyl carrier protein + 1,2-didodecanoyl-sn-glycerol 3-phosphate in the cytosol. 1-tetradecanoyl-sn-glycerol 3-phosphate O-acyltransferase (n-C12:0) (EC 2.3.1.51), encoded by WP_002868059.1 or CJE13_RS03110.
- Glycerol 3-phosphate + Myristoyl-ACP (n-C14:0ACP) -> 1-tetradecanoyl-sn-glycerol 3-phosphate + acyl carrier protein in the cytosol. glycerol-3-phosphate acyltransferase (C14:0) (EC 2.3.1.15), encoded by WP_002854681.1 or (CJE13_RS05595 and CJE13_RS05720).
- 1-tetradecanoyl-sn-glycerol 3-phosphate + Myristoyl-ACP (n-C14:0ACP) -> acyl carrier protein + 1,2-ditetradecanoyl-sn-glycerol 3-phosphate in the cytosol. 1-tetradecanoyl-sn-glycerol 3-phosphate O-acyltransferase (n-C14:0) (EC 2.3.1.51), encoded by WP_002868059.1 or CJE13_RS03110.
- Glycerol 3-phosphate + cis-tetradec-7-enoyl-[acyl-carrier protein] (n-C14:1) -> 1-tetradec-7-enoyl-sn-glycerol 3-phosphate + acyl carrier protein in the cytosol. glycerol-3-phosphate acyltransferase (C14:1) (EC 2.3.1.15), encoded by WP_002854681.1 or (CJE13_RS05595 and CJE13_RS05720).
- 1-tetradec-7-enoyl-sn-glycerol 3-phosphate + cis-tetradec-7-enoyl-[acyl-carrier protein] (n-C14:1) -> acyl carrier protein + 1,2-ditetradec-7-enoyl-sn-glycerol 3-phosphate in the cytosol. 1-tetradec-7-enoyl-sn-glycerol 3-phosphate O-acyltransferase (n-C14:1) (EC 2.3.1.51), encoded by CJE13_RS03110 or WP_002868059.1.
- Glycerol 3-phosphate + Palmitoyl-ACP (n-C16:0ACP) -> 1-hexadecanoyl-sn-glycerol 3-phosphate + acyl carrier protein in the cytosol. glycerol-3-phosphate acyltransferase (C16:0) (EC 2.3.1.15), encoded by WP_002854681.1 or (CJE13_RS05595 and CJE13_RS05720).
- 1-hexadecanoyl-sn-glycerol 3-phosphate + Palmitoyl-ACP (n-C16:0ACP) -> acyl carrier protein + 1,2-dihexadecanoyl-sn-glycerol 3-phosphate in the cytosol. 1-hexadecanoyl-sn-glycerol 3-phosphate O-acyltransferase (n-C16:0) (EC 2.3.1.51), encoded by WP_002868059.1 or CJE13_RS03110.
- Glycerol 3-phosphate + cis-hexadec-9-enoyl-[acyl-carrier protein] (n-C16:1) -> 1-hexadec-9-enoyl-sn-glycerol 3-phosphate + acyl carrier protein in the cytosol. glycerol-3-phosphate acyltransferase (C16:1) (EC 2.3.1.15), encoded by WP_002854681.1 or (CJE13_RS05595 and CJE13_RS05720).
- 1-hexadec-9-enoyl-sn-glycerol 3-phosphate + cis-hexadec-9-enoyl-[acyl-carrier protein] (n-C16:1) -> acyl carrier protein + 1,2-dihexadec-9-enoyl-sn-glycerol 3-phosphate in the cytosol. 1-hexadec-7-enoyl-sn-glycerol 3-phosphate O-acyltransferase (n-C16:1) (EC 2.3.1.51), encoded by CJE13_RS03110 or WP_002868059.1.
- Glycerol 3-phosphate + Octadecanoyl-ACP (n-C18:0ACP) -> 1-octadecanoyl-sn-glycerol 3-phosphate + acyl carrier protein in the cytosol. glycerol-3-phosphate acyltransferase (C18:0) (EC 2.3.1.15), encoded by WP_002854681.1 or (CJE13_RS05720 and CJE13_RS05595).
- 1-octadecanoyl-sn-glycerol 3-phosphate + Octadecanoyl-ACP (n-C18:0ACP) -> acyl carrier protein + 1,2-dioctadecanoyl-sn-glycerol 3-phosphate in the cytosol. 1-octadecanoyl-sn-glycerol 3-phosphate O-acyltransferase (n-C18:0) (EC 2.3.1.51), encoded by WP_002868059.1 or CJE13_RS03110.
- Glycerol 3-phosphate + cis-octadec-11-enoyl-[acyl-carrier protein] (n-C18:1) -> 1-octadec-11-enoyl-sn-glycerol 3-phosphate + acyl carrier protein in the cytosol. glycerol-3-phosphate acyltransferase (C18:1) (EC 2.3.1.15), encoded by WP_002854681.1 or (CJE13_RS05595 and CJE13_RS05720).
- 1-octadec-11-enoyl-sn-glycerol 3-phosphate + cis-octadec-11-enoyl-[acyl-carrier protein] (n-C18:1) -> acyl carrier protein + 1,2-dioctadec-11-enoyl-sn-glycerol 3-phosphate in the cytosol. 1-octadec-7-enoyl-sn-glycerol 3-phosphate O-acyltransferase (n-C18:1) (EC 2.3.1.51), encoded by WP_002868059.1 or CJE13_RS03110.
- Glycerol 3-phosphate + NAD+ <-> Dihydroxyacetone phosphate + H+ + NADH in the cytosol. Glycerol-3-Phosphate Dehydrogenase (NAD) (EC 1.1.1.94), encoded by CJE13_RS04290 or CJE13_RS04290.
- Acyl coenzyme A + Dihydroxyacetone phosphate <-> 1-acylglycerone 3-phosphate(2-) + CoA + H+ in the cytosol. Acyl-CoA:glycerone-phosphate O-acyltransferase, encoded by WP_002874203.1 or CJE13_RS07190.
- Glycerol 3-phosphate + NADP+ -> Dihydroxyacetone phosphate + H+ + NADPH in the cytosol. glycerol-3-phosphate dehydrogenase (NADP) (EC 1.1.1.94), encoded by CJE13_RS04290 or CJE13_RS04290.
- Glycerol 3-phosphate + Ubiquinone-8 -> Dihydroxyacetone phosphate + Ubiquinol-8 in the cytosol. glycerol-3-phosphate dehydrogenase (ubiquinone-8) (EC 1.1.99.5), encoded by WP_002874103.1.
- FAD + Glycerol 3-phosphate -> Dihydroxyacetone phosphate + FADH2 in the cytosol. glycerol 3 phosphate dehydrogenase FAD irreversible, encoded by WP_002874103.1.
- cholesterol + Phosphatidylcholine -> lysophosphatidylcholine + cholesterol ester in the cytosol. Phosphatidylcholine:Sterol O-Acyltransferase (EC 2.3.1.43), encoded by CJE13_RS05835 or WP_002816245.1.
- 2-Acyl-Sn-Glycero-3-Phosphocholine <-> lysophosphatidylcholine in the cytosol. Lysolecithin 2,3-acylmutase, encoded by WP_002854369.1 or CJE13_RS01170 or CJE13_RS02980.
- 1,2-Dianteisoheptadecanoyl-sn-glycerol + ATP -> ADP + H+ + 1,2-dianteisoheptadecanoyl-sn-glycerol 3-phosphate (14-methyl-hexadecanoyl, anteiso-C17) in the cytosol. anteisoheptadecanoyl-Diacylglycerol kinase (EC 2.7.1.107), encoded by CJE13_RS04735 or WP_002859416.1.
- 1,2-Dianteisopentadecanoyl-sn-glycerol + ATP -> ADP + H+ + 1,2-dianteisopentadecanoyl-sn-glycerol 3-phosphate (12-methyl-tetradecanoyl, anteiso-C15) in the cytosol. anteisopentadecanoyl-Diacylglycerol kinase (EC 2.7.1.107), encoded by CJE13_RS04735 or WP_002859416.1.
- 1,2-Diisoheptadecanoyl-sn-glycerol + ATP -> ADP + H+ + 1,2-diisoheptadecanoyl-sn-glycerol 3-phosphate (15-methyl-hexadecanoyl, iso-C17) in the cytosol. isoheptadecanoyl-Diacylglycerol kinase (EC 2.7.1.107), encoded by CJE13_RS04735 or WP_002859416.1.
- 1,2-Diisohexadecanoyl-sn-glycerol + ATP -> ADP + H+ + 1,2-diisohexadecanoyl-sn-glycerol 3-phosphate (14-methyl-pentadecanoyl, iso-C16) in the cytosol. isohexadecanoyl-Diacylglycerol kinase (EC 2.7.1.107), encoded by WP_002859416.1 or CJE13_RS04735.
- 1,2-Diisopentadecanoyl-sn-glycerol + ATP -> ADP + H+ + 1,2-diisopentadecanoyl-sn-glycerol 3-phosphate (13-methyl-tetradecanoyl, iso-C15) in the cytosol. isopentadecanoyl-Diacylglycerol kinase (EC 2.7.1.107), encoded by WP_002859416.1 or CJE13_RS04735.
- 1,2-Diisotetradecanoyl-sn-glycerol + ATP -> ADP + H+ + 1,2-diisotetradecanoyl-sn-glycerol 3-phosphate (12-methyl-tridecanoyl, iso-C14) in the cytosol. isotetradecanoyl-Diacylglycerol kinase (EC 2.7.1.107), encoded by CJE13_RS04735 or WP_002859416.1.
- N-methylethanolaminium phosphate(1-) + CTP + H+ <-> CDP-N-methylethanolamine + Diphosphate in the cytosol. CTP:N-methylethanolamine-phosphate cytidylyltransferase, encoded by CJE13_RS01410.
- CTP + O-phosphonatoethanaminium(1-) + H+ -> CDP-ethanolamine(1-) + Diphosphate in the cytosol. Phosphoethanolamine Cytidyltransferase (EC 2.7.7.14), encoded by CJE13_RS02995.
- 1-alkyl 2-acylglycerol + CDP-ethanolamine(1-) + H+ -> 1-alkyl 2-acylglycerol 3-phosphoethanolamine + CMP + H2O in the cytosol. Alkyl Acylglycerol Phosphoethanolamine Transferase, encoded by CJE13_RS01115 or WP_002858494.1.

Subsystem: Glycerophospholipid metabolism